Metabolic pathways - Semicossyphus pulcher (California sheephead) (part 4 of 12)
KEGG pathway spul01100
Organism: Semicossyphus pulcher (California sheephead) (Eukaryotes > Animals > Fishes > other Teleostei)
Projected from a reference pathway through KEGG orthologs, so not all of it need apply to this organism.

[Molybdenum cofactor biosynthesis, GTP => molybdenum cofactor (module M00880, complete in this genome)]
5. Adenylated molybdopterin <=> Molybdoenzyme molybdenum cofactor. Adenylated molybdopterin + Molybdate <=> Molybdoenzyme molybdenum cofactor + AMP + H2O (R09735, EC 2.10.1.1). Catalysed by gephyrin: gphnb, gphna.

[Pyrimidine deoxyribonucleotide biosynthesis, UDP => dTTP (module M00938, complete in this genome)]
1. UDP <=> dUDP. Reaction R02018. No gene is listed for this step.
2. dUDP <=> dUTP. ATP + dUDP <=> ADP + dUTP (R02331, EC 2.7.4.6). Catalysed by nucleoside-diphosphate kinase: nme6, 138593768, nme4, nme3, nme7, 138608280; adenylate/nucleoside-diphosphate kinase: ak9.
3. dUTP <=> dUMP. dUTP + H2O <=> dUMP + Diphosphate (R02100, EC 3.6.1.23). Catalysed by dUTP diphosphatase: dut (138590215).
4. dUMP <=> dTMP. dUMP + 5,10-Methylenetetrahydrofolate <=> Dihydrofolate + dTMP (R02101, EC 2.1.1.45). Catalysed by thymidylate synthase: tyms (138595774).
5. dTMP <=> dTDP. ATP + dTMP <=> ADP + dTDP (R02094, EC 2.7.4.9). Catalysed by dTMP kinase: dtymk (138607650).
6. dTDP <=> dTTP. ATP + dTDP <=> ADP + dTTP (R02093, EC 2.7.4.6). Catalysed by nucleoside-diphosphate kinase: nme6, 138593768, nme4, nme3, nme7, 138608280; adenylate/nucleoside-diphosphate kinase: ak9.

[Guanine ribonucleotide degradation, GMP => Urate (module M00959, complete in this genome)]
1. GMP <=> Guanosine. GMP + H2O <=> Guanosine + Orthophosphate (R01227, EC 3.1.3.5). Catalysed by 5'-nucleotidase: 138584262, nt5c2a, 138591769, 138593616, nt5c2b, nt5c2l1, nt5c1aa, 138613448; 5'-nucleotidase: nt5e.
2. Guanosine <=> Guanine. Guanosine + Orthophosphate <=> Guanine + alpha-D-Ribose 1-phosphate (R02147, EC 2.4.2.1). Catalysed by purine-nucleoside phosphorylase: pnp5a, pnp4a, pnp4b, 138612093, pnp6; purine-nucleoside/S-methyl-5'-thioadenosine phosphorylase / adenosine deaminase: lacc1.
3. Guanine <=> Xanthine. Guanine + H2O <=> Xanthine + Ammonia (R01676, EC 3.5.4.3). Catalysed by guanine deaminase: gda (138610011).
4. Xanthine <=> Urate. Reaction R02103 (xdh), as in step 7 of module M00958. Alternatively: Reaction R02107 (xdh), as in step 7 of module M00958.

[Thyroid hormone biosynthesis, tyrosine => triiodothyronine/thyroxine (module M00043, complete in this genome)]
1. L-Tyrosine <=> 3-Iodo-L-tyrosine. Hydroiodic acid + 3-Iodo-L-tyrosine <=> Iodine + L-Tyrosine (R03539, EC 1.11.1.8). Catalysed by thyroid peroxidase: tpo (138591245), epx (138612682).
2. 3-Iodo-L-tyrosine <=> 3,5-Diiodo-L-tyrosine. Hydroiodic acid + 3,5-Diiodo-L-tyrosine <=> 3-Iodo-L-tyrosine + Iodine (R03973, EC 1.11.1.8). Catalysed by thyroid peroxidase: tpo, epx.
3. 3,5-Diiodo-L-tyrosine <=> Triiodothyronine. 3-Iodo-L-tyrosine + 3,5-Diiodo-L-tyrosine + Hydrogen peroxide <=> Triiodothyronine + Dehydroalanine + 2 H2O (R03953, EC 1.11.1.8). Catalysed by thyroid peroxidase: tpo, epx.
4. From the product of step 2: 3,5-Diiodo-L-tyrosine <=> Thyroxine. 2 3,5-Diiodo-L-tyrosine + Hydrogen peroxide <=> Thyroxine + Dehydroalanine + 2 H2O (R03208, EC 1.11.1.8). Catalysed by thyroid peroxidase: tpo, epx.

[Methionine degradation (module M00035, complete in this genome)]
1. L-Methionine <=> S-Adenosyl-L-methionine. Reaction R00177 (mat1a, 138594035, mat2aa, mat2al, mat2b, mat2ab), as in step 1 of module M00034.
2. S-Adenosyl-L-methionine <=> S-Adenosyl-L-homocysteine. S-Adenosyl-L-methionine + DNA cytosine <=> S-Adenosyl-L-homocysteine + 5-Methylcytosine in DNA (R04858, EC 2.1.1.37). Catalysed by DNA (cytosine-5)-methyltransferase 1: dnmt1 (138602527); DNA (cytosine-5)-methyltransferase 3: 138585339, dnmt3ab (138590806).
3. S-Adenosyl-L-homocysteine <=> L-Homocysteine. S-Adenosyl-L-homocysteine + H2O <=> Adenosine + L-Homocysteine (R00192, EC 3.13.2.1). Catalysed by adenosylhomocysteinase: ahcyl1 (138589488), ahcyl2b (138599269), 138605446, ahcy (138605956), 138612485.
4. L-Serine + L-Homocysteine <=> L-Cystathionine. L-Serine + L-Homocysteine <=> L-Cystathionine + H2O (R01290, EC 4.2.1.22). Catalysed by cystathionine beta-synthase: cbsb (138592599), 138603579.

[Adenine ribonucleotide biosynthesis, IMP => ADP,ATP (module M00049, complete in this genome)]
1. IMP <=> N6-(1,2-Dicarboxyethyl)-AMP. GTP + IMP + L-Aspartate <=> GDP + Orthophosphate + N6-(1,2-Dicarboxyethyl)-AMP (R01135, EC 6.3.4.4). Catalysed by adenylosuccinate synthase: adss2 (138588458), adss1 (138591028), adss2l (138597258).
2. N6-(1,2-Dicarboxyethyl)-AMP <=> AMP. N6-(1,2-Dicarboxyethyl)-AMP <=> Fumarate + AMP (R01083, EC 4.3.2.2). Catalysed by adenylosuccinate lyase: adsl.
3. AMP => ADP. ATP + AMP <=> 2 ADP (R00127, EC 2.7.4.3). Catalysed by adenylate kinase: 138585051, ak7b (138591314), ak1 (138602017), ak4 (138607435), ak2 (138609269), 138610041, ak8 (138610883), ak5 (138612104); adenylate kinase: ak6 (138610399); adenylate/nucleoside-diphosphate kinase: ak9. Alternatively: Nucleoside triphosphate + AMP <=> NDP + ADP (R00333, EC 2.7.4.10). Catalysed by nucleoside-triphosphate--adenylate kinase: ak3 (138602124).
4. ADP <=> ATP. ATP + NDP <=> ADP + Nucleoside triphosphate (R00331, EC 2.7.4.6). Catalysed by nucleoside-diphosphate kinase: nme6, 138593768, nme4, nme3, nme7, 138608280; adenylate/nucleoside-diphosphate kinase: ak9.

[Inositol phosphate metabolism, PI=> PIP2 => Ins(1,4,5)P3 => Ins(1,3,4,5)P4 (module M00130, complete in this genome)]
1. 1-Phosphatidyl-D-myo-inositol <=> 1-Phosphatidyl-1D-myo-inositol 4-phosphate. ATP + 1-Phosphatidyl-D-myo-inositol <=> ADP + 1-Phosphatidyl-1D-myo-inositol 4-phosphate (R03361, EC 2.7.1.67). Catalysed by phosphatidylinositol 4-kinase A: pi4kaa (138601885), pi4kab (138609886); phosphatidylinositol 4-kinase type 2: pi4k2b (138594455), pi4k2a (138594741); phosphatidylinositol 4-kinase B: pi4kb (138606722), 138609288.
2. 1-Phosphatidyl-1D-myo-inositol 4-phosphate <=> 1-Phosphatidyl-D-myo-inositol 4,5-bisphosphate. ATP + 1-Phosphatidyl-1D-myo-inositol 4-phosphate <=> ADP + 1-Phosphatidyl-D-myo-inositol 4,5-bisphosphate (R03469, EC 2.7.1.68). Catalysed by 1-phosphatidylinositol-4-phosphate 5-kinase: pip5k1ab (138584040), pip5k1ba (138605088), pip5k1ca (138606874), 138608477, pip5k1bb (138609977), 138611556; phosphatidylinositol-4-phosphate 5-kinase-like protein 1: pip5kl1 (138605217), 138610917.
3. 1-Phosphatidyl-D-myo-inositol 4,5-bisphosphate <=> D-myo-Inositol 1,4,5-trisphosphate. 1-Phosphatidyl-D-myo-inositol 4,5-bisphosphate + H2O <=> D-myo-Inositol 1,4,5-trisphosphate + 1,2-Diacyl-sn-glycerol (R03435, EC 3.1.4.11). Catalysed by phosphatidylinositol phospholipase C, gamma-1: plcg1 (138589473), 138607668; phosphatidylinositol phospholipase C, delta: plcd4b (138592094), 138593421, plcd1a (138595642), plcd4a (138603347), plcd3a (138604029), 138611846; phosphatidylinositol phospholipase C, beta: plcb1 (138588153), plcb2 (138591106), plcb3 (138600417), 138612946, plcb1l (138613353); phosphatidylinositol phospholipase C, gamma-2: plcg2 (138613484); phosphatidylinositol phospholipase C, epsilon: plce1 (138593387); phosphatidylinositol phospholipase C, zeta: 138613438; phosphatidylinositol phospholipase C, eta: plch2a (138590366), plch1 (138597242), plch2b (138606065).
4. D-myo-Inositol 1,4,5-trisphosphate <=> 1D-myo-Inositol 1,3,4,5-tetrakisphosphate. ATP + D-myo-Inositol 1,4,5-trisphosphate <=> ADP + 1D-myo-Inositol 1,3,4,5-tetrakisphosphate (R03433, EC 2.7.1.127). Catalysed by 1D-myo-inositol-triphosphate 3-kinase: itpkb (138585198), itpka (138591348), itpkcb (138596771), 138598541, itpkca (138598967).

[Inositol phosphate metabolism, Ins(1,3,4,5)P4 => Ins(1,3,4)P3 => myo-inositol (module M00131, complete in this genome)]
1. 1D-myo-Inositol 1,3,4,5-tetrakisphosphate <=> 1D-myo-Inositol 1,3,4-trisphosphate. 1D-myo-Inositol 1,3,4,5-tetrakisphosphate + H2O <=> 1D-myo-Inositol 1,3,4-trisphosphate + Orthophosphate (R03430, EC 3.1.3.56). Catalysed by inositol polyphosphate 5-phosphatase INPP5A: inpp5a (138589011), inpp5l (138610549); inositol polyphosphate 5-phosphatase INPP5J/K: inpp5ja (138601860), inpp5kb (138604509), 138604648, inpp5jb (138610462).
2. 1D-myo-Inositol 1,3,4-trisphosphate <=> D-myo-Inositol 3,4-bisphosphate. 1D-myo-Inositol 1,3,4-trisphosphate + H2O <=> D-myo-Inositol 3,4-bisphosphate + Orthophosphate (R03427, EC 3.1.3.57). Catalysed by inositol polyphosphate 1-phosphatase: inpp1 (138605621).
3. D-myo-Inositol 3,4-bisphosphate <=> 1D-myo-Inositol 3-phosphate. D-myo-Inositol 3,4-bisphosphate + H2O <=> 1D-myo-Inositol 3-phosphate + Orthophosphate (R04372, EC 3.1.3.66). Catalysed by inositol polyphosphate-4-phosphatase: inpp4aa (138592204), inpp4b (138594983), 138600557, 138603534.
4. 1D-myo-Inositol 3-phosphate <=> myo-Inositol. 1D-myo-Inositol 3-phosphate + H2O <=> myo-Inositol + Orthophosphate (R01187, EC 3.1.3.25). Catalysed by myo-inositol-1(or 4)-monophosphatase: 138595858.

[Glycosaminoglycan biosynthesis, linkage tetrasaccharide (module M00057, complete in this genome)]
1. [Protein]-L-serine <=> (Xyl)1 (Ser)1. UDP-D-xylose + [Protein]-L-serine <=> UDP + G00154 (R05925, EC 2.4.2.26). Catalysed by protein xylosyltransferase: xylt1 (138594913), xylt2 (138602669), 138604413.
2. (Xyl)1 (Ser)1 <=> (Gal)1 (Xyl)1 (Ser)1. UDP-D-galactose + G00154 <=> UDP + G00155 (R05926, EC 2.4.1.133). Catalysed by xylosylprotein 4-beta-galactosyltransferase: b4galt7 (138598579).
3. (Gal)1 (Xyl)1 (Ser)1 <=> (Gal)2 (Xyl)1 (Ser)1. UDP-D-galactose + G00155 <=> UDP + G00156 (R05927, EC 2.4.1.134). Catalysed by galactosylxylosylprotein 3-beta-galactosyltransferase: b3galt6 (138605962).
4. (Gal)2 (Xyl)1 (Ser)1 <=> (Gal)2 (GlcA)1 (Xyl)1 (Ser)1. UDP-D-glucuronate + G00156 <=> UDP + G00157 (R05928, EC 2.4.1.135). Catalysed by galactosylgalactosylxylosylprotein 3-beta-glucuronosyltransferase 3: b3gat3 (138600631).

[Melatonin biosynthesis, animals, tryptophan => serotonin => melatonin (module M00037, complete in this genome)]
1. L-Tryptophan <=> 5-Hydroxy-L-tryptophan. Tetrahydrobiopterin + L-Tryptophan + Oxygen <=> 5-Hydroxy-L-tryptophan + Dihydrobiopterin + H2O (R01814, EC 1.14.16.4). Catalysed by tryptophan 5-monooxygenase: tph2 (138612564), tph1a (138613556).
2. 5-Hydroxy-L-tryptophan <=> Serotonin. 5-Hydroxy-L-tryptophan <=> Serotonin + CO2 (R02701, EC 4.1.1.28). Catalysed by aromatic-L-amino-acid/L-tryptophan decarboxylase: ddc.
3. Serotonin <=> N-Acetylserotonin. Acetyl-CoA + Serotonin <=> CoA + N-Acetylserotonin (R02911, EC 2.3.1.87). Catalysed by arylalkylamine N-acetyltransferase: aanat1 (138594738), aanat2 (138602828), 138604190.
4. N-Acetylserotonin <=> Melatonin. S-Adenosyl-L-methionine + N-Acetylserotonin <=> S-Adenosyl-L-homocysteine + Melatonin (R03130, EC 2.1.1.4). Catalysed by acetylserotonin O-methyltransferase: asmt2 (138591383), asmt (138592768).

[Histidine degradation, histidine => N-formiminoglutamate => glutamate (module M00045, complete in this genome)]
1. L-Histidine <=> Urocanate. L-Histidine <=> Urocanate + Ammonia (R01168, EC 4.3.1.3). Catalysed by histidine ammonia-lyase: hal (138613347).
2. Urocanate <=> 4-Imidazolone-5-propanoate. 4-Imidazolone-5-propanoate <=> Urocanate + H2O (R02914, EC 4.2.1.49). Catalysed by urocanate hydratase: uroc1 (138606416).
3. 4-Imidazolone-5-propanoate <=> N-Formimino-L-glutamate. 4-Imidazolone-5-propanoate + H2O <=> N-Formimino-L-glutamate (R02288, EC 3.5.2.7). Catalysed by imidazolonepropionase: amdhd1 (138599756).
4. N-Formimino-L-glutamate <=> N-Formyl-L-glutamate. Reaction R02286. No gene is listed for this step.
5. N-Formyl-L-glutamate <=> L-Glutamate. Reaction R00525. No gene is listed for this step.
  Alternative to steps 4-5: N-Formimino-L-glutamate <=> L-Glutamate. 5-Formiminotetrahydrofolate + L-Glutamate <=> Tetrahydrofolate + N-Formimino-L-glutamate (R02287, EC 2.1.2.5). Catalysed by glutamate formiminotransferase / formiminotetrahydrofolate cyclodeaminase: ftcd (138603710).

[Glycine cleavage system (module M00621, complete in this genome)]
1. Glycine + Lipoylprotein <=> [Protein]-S8-aminomethyldihydrolipoyllysine + CO2 (R03425, EC 1.4.4.2). Catalysed by glycine cleavage system P protein (glycine dehydrogenase): gldc (138610166).
2. [Protein]-S8-aminomethyldihydrolipoyllysine + Tetrahydrofolate <=> Dihydrolipoylprotein + 5,10-Methylenetetrahydrofolate + Ammonia (R04125, EC 2.1.2.10). Catalysed by glycine cleavage system T protein (aminomethyltransferase): amt (138590127).
3. Dihydrolipoylprotein <=> Lipoylprotein. Dihydrolipoylprotein + NAD+ <=> Lipoylprotein + NADH + H+ (R03815, EC 1.8.1.4). Catalysed by dihydrolipoyl dehydrogenase: dldh.
4. From the substrate of step 2: Glycine + Tetrahydrofolate <=> Ammonia + 5,10-Methylenetetrahydrofolate. Glycine + Tetrahydrofolate + NAD+ <=> 5,10-Methylenetetrahydrofolate + Ammonia + CO2 + NADH + H+ (R01221, EC 1.4.1.27). Catalysed by glycine cleavage system P protein (glycine dehydrogenase): gldc; dihydrolipoyl dehydrogenase: dldh; glycine cleavage system T protein (aminomethyltransferase): amt; glycine cleavage system H protein: gcshb (138591076), 138613128.

[Galactose degradation, Leloir pathway, galactose => alpha-D-glucose-1P (module M00632, complete in this genome)]
1. D-Galactose <=> alpha-D-Galactose (R10619, EC 5.1.3.3). Catalysed by aldose 1-epimerase: galm (138588818).
2. alpha-D-Galactose <=> alpha-D-Galactose 1-phosphate. ATP + alpha-D-Galactose <=> ADP + alpha-D-Galactose 1-phosphate (R01092, EC 2.7.1.6). Catalysed by galactokinase: galk1 (138593862).
3. alpha-D-Galactose 1-phosphate + UDP-glucose <=> UDP-alpha-D-galactose + D-Glucose 1-phosphate. UDP-glucose + alpha-D-Galactose 1-phosphate <=> D-Glucose 1-phosphate + UDP-alpha-D-galactose (R00955, EC 2.7.7.12). Catalysed by UDPglucose--hexose-1-phosphate uridylyltransferase: galt (138602281).
4. UDP-alpha-D-galactose <=> UDP-glucose. UDP-glucose <=> UDP-alpha-D-galactose (R00291, EC 5.1.3.2). Catalysed by UDP-glucose 4-epimerase: gale (138591377).

[Sulfoglycolipids biosynthesis, ceramide/1-alkyl-2-acylglycerol => sulfatide/seminolipid (module M00067, complete in this genome)]
1. N-Acylsphingosine <=> Galactosylceramide. UDP-alpha-D-galactose + N-Acylsphingosine <=> UDP + Galactosylceramide (R01500, EC 2.4.1.47). Catalysed by ceramide galactosyltransferase: ugt8 (138594867).
2. Galactosylceramide <=> Sulfatide. 3'-Phosphoadenylyl sulfate + Galactosylceramide <=> Adenosine 3',5'-bisphosphate + Sulfatide (R04017, EC 2.8.2.11). Catalysed by galactosylceramide sulfotransferase: gal3st1b (138602286), 138604008, gal3st1a (138610581).
3. New starting compound: 1-Alkyl-2-acylglycerol <=> Galactosyl-1-alkyl-2-acylglycerol. 1-Alkyl-2-acylglycerol + UDP-alpha-D-galactose <=> Galactosyl-1-alkyl-2-acylglycerol + UDP (R10804, EC 2.4.1.47). Catalysed by ceramide galactosyltransferase: ugt8.
4. Galactosyl-1-alkyl-2-acylglycerol <=> Seminolipid. 3'-Phosphoadenylyl sulfate + Galactosyl-1-alkyl-2-acylglycerol <=> Adenosine 3',5'-bisphosphate + Seminolipid (R10805, EC 2.8.2.11). Catalysed by galactosylceramide sulfotransferase: gal3st1b, 138604008, gal3st1a.

[Dermatan sulfate degradation (module M00076, complete in this genome)]
1. Dermatan sulfate <=> (GalNAc)2 (GlcA)1 (LIdoA)1 (S)3. Reaction R07820. No gene is listed for this step.
2. (GalNAc)2 (GlcA)1 (LIdoA)1 (S)3 <=> (GalNAc)2 (GlcA)1 (LIdoA)1 (S)2. G13041 + H2O <=> G13042 + Sulfate (R07821, EC 3.1.6.13). Catalysed by iduronate 2-sulfatase: ids.
3. (GalNAc)2 (GlcA)1 (LIdoA)1 (S)2 <=> (GalNAc)2 (GlcA)1 (S)2. G13042 + H2O <=> G12336 + L-Iduronic acid (R07822, EC 3.2.1.76). Catalysed by L-iduronidase: idua.
4. (GalNAc)2 (GlcA)1 (S)2 <=> (GalNAc)2 (GlcA)1 (S)1. G12336 + H2O <=> G13043 + Sulfate (R07823, EC 3.1.6.12). Catalysed by arylsulfatase B: arsb (138602049).
5. (GalNAc)2 (GlcA)1 (S)1 <=> DWA-2. G13043 + H2O <=> DWA-2 + N-Acetylgalactosamine (R07824, EC 3.2.1.35). Catalysed by hyaluronoglucosaminidase: 138589198, hyal3 (138590375), 138599831, hyal2a (138605903), hyal1 (138606002), hyal2b (138606290), 138612852, hyal6 (138613188), 138613400, hyal4 (138613530).

[Fatty acid biosynthesis, initiation (module M00082, complete in this genome)]
1. Acetyl-CoA <=> Malonyl-CoA. ATP + Acetyl-CoA + HCO3- <=> ADP + Orthophosphate + Malonyl-CoA (R00742, EC 6.4.1.2). Catalysed by acetyl-CoA carboxylase / biotin carboxylase 2: acacb (138610362); acetyl-CoA carboxylase / biotin carboxylase 1: acaca (138603497).
2. Malonyl-CoA <=> Malonyl-[acyl-carrier protein]. Malonyl-CoA + Acyl-carrier protein <=> CoA + Malonyl-[acyl-carrier protein] (R01626, EC 2.3.1.39, 2.3.1.85). Catalysed by [acyl-carrier-protein] S-malonyltransferase: mcat (138599715); fatty acid synthase, animal type: fasn.
3. From the substrate of step 1: Acetyl-CoA <=> Acetyl-[acyl-carrier protein]. Acetyl-CoA + Acyl-carrier protein <=> CoA + Acetyl-[acyl-carrier protein] (R01624, EC 2.3.1.85). Catalysed by fatty acid synthase, animal type: fasn.
4. Acetyl-[acyl-carrier protein] + Malonyl-[acyl-carrier protein] <=> Acetoacetyl-[acp]. Reaction R04355 (fasn, oxsm), as in step 1 of module M00083.

[Triacylglycerol biosynthesis (module M00089, complete in this genome)]
1. sn-Glycerol 3-phosphate <=> 1-Acyl-sn-glycerol 3-phosphate. sn-Glycerol 3-phosphate + Acyl-CoA <=> 1-Acyl-sn-glycerol 3-phosphate + CoA (R00851, EC 2.3.1.15). Catalysed by glycerol-3-phosphate O-acyltransferase 1/2: gpam (138593650), gpat2 (138610814).
2. 1-Acyl-sn-glycerol 3-phosphate <=> Phosphatidate. Phosphatidate + CoA <=> 1-Acyl-sn-glycerol 3-phosphate + Acyl-CoA (R02241, EC 2.3.1.51). Catalysed by lysophosphatidate acyltransferase: agpat2 (138602069); lysocardiolipin and lysophospholipid acyltransferase: lclat1 (138591269); lysophospholipid acyltransferase 1/2: mboat1 (138584751), mboat2b (138585163), mboat2a (138591706); lysophosphatidic acid acyltransferase / lysophosphatidylinositol acyltransferase: agpat4 (138588424), agpat3 (138592656); lysophosphatidiate acyltransferase: agpat5 (138588277).
3. Phosphatidate <=> 1,2-Diacyl-sn-glycerol. Phosphatidate + H2O <=> 1,2-Diacyl-sn-glycerol + Orthophosphate (R02239, EC 3.1.3.4). Catalysed by phospholipid phosphatase: plpp2a (138591039), 138594641, plpp1a (138601777), ppap2d (138603073), plpp3 (138607063), plpp2b (138607848), 138610259, 138611471; phosphatidate phosphatase LPIN: lpin1b (138583768), lpin1a (138588253), 138595725, 138606019, lpin2 (138611387).
4. 1,2-Diacyl-sn-glycerol <=> Triacylglycerol. Triacylglycerol + CoA <=> 1,2-Diacyl-sn-glycerol + Acyl-CoA (R02251, EC 2.3.1.20). Catalysed by diacylglycerol O-acyltransferase 1: dgat1b (138583861), dgat1a (138608871), 138613422; diacylglycerol O-acyltransferase 2: mogat3b (138594828), dgat2 (138602036).

[UDP-GlcNAc biosynthesis, eukaryotes, Fru-6P => UDP-GlcNAc (module M00892, complete in this genome)]
1. D-Fructose 6-phosphate <=> D-Glucosamine 6-phosphate. L-Glutamine + D-Fructose 6-phosphate <=> L-Glutamate + D-Glucosamine 6-phosphate (R00768, EC 2.6.1.16). Catalysed by glutamine---fructose-6-phosphate transaminase (isomerizing): gfpt2 (138598276), 138610414.
2. D-Glucosamine 6-phosphate <=> N-Acetyl-D-glucosamine 6-phosphate. Acetyl-CoA + D-Glucosamine 6-phosphate <=> CoA + N-Acetyl-D-glucosamine 6-phosphate (R02058, EC 2.3.1.4). Catalysed by glucosamine-phosphate N-acetyltransferase: gnpnat1 (138590119).
3. N-Acetyl-D-glucosamine 6-phosphate <=> N-Acetyl-alpha-D-glucosamine 1-phosphate (R08193, EC 5.4.2.3). Catalysed by phosphoacetylglucosamine mutase: pgm3 (138585001).
4. N-Acetyl-alpha-D-glucosamine 1-phosphate <=> UDP-N-acetyl-alpha-D-glucosamine. UTP + N-Acetyl-alpha-D-glucosamine 1-phosphate <=> Diphosphate + UDP-N-acetyl-alpha-D-glucosamine (R00416, EC 2.7.7.23). Catalysed by UDP-N-acetylglucosamine/UDP-N-acetylgalactosamine diphosphorylase: uap1l1 (138605135), uap1 (138607053).

[Proline metabolism (module M00972, complete in this genome)]
1. L-Ornithine <=> L-Glutamate 5-semialdehyde. L-Ornithine + 2-Oxoglutarate <=> L-Glutamate 5-semialdehyde + L-Glutamate (R00667, EC 2.6.1.13). Catalysed by ornithine--oxo-acid transaminase: oat (138593372).
2. L-Glutamate 5-semialdehyde <=> (S)-1-Pyrroline-5-carboxylate. L-Glutamate 5-semialdehyde <=> (S)-1-Pyrroline-5-carboxylate + H2O (R03314). Non-enzymatic.
3. (S)-1-Pyrroline-5-carboxylate <=> L-Proline. L-Proline + NAD+ <=> (S)-1-Pyrroline-5-carboxylate + NADH + H+ (R01248, EC 1.5.1.2). Catalysed by pyrroline-5-carboxylate reductase: pycr1b (138594683), 138602892, pycr3 (138607494). Alternatively: L-Proline + NADP+ <=> (S)-1-Pyrroline-5-carboxylate + NADPH + H+ (R01251, EC 1.5.1.2). Catalysed by pyrroline-5-carboxylate reductase: pycr1b, 138602892, pycr3.
4. L-Proline <=> (S)-1-Pyrroline-5-carboxylate. L-Proline + Quinone <=> (S)-1-Pyrroline-5-carboxylate + Hydroquinone (R01253, EC 1.5.5.2). Catalysed by proline dehydrogenase: prodha (138602038), prodhb (138609751).

[Serine biosynthesis, glycerate-3P => serine (module M00020, complete in this genome)]
1. 3-Phospho-D-glycerate <=> 3-Phosphonooxypyruvate. 3-Phospho-D-glycerate + NAD+ <=> 3-Phosphonooxypyruvate + NADH + H+ (R01513, EC 1.1.1.95). Catalysed by D-3-phosphoglycerate dehydrogenase / 2-oxoglutarate reductase: phgdh (138592522).
2. 3-Phosphonooxypyruvate <=> O-Phospho-L-serine. O-Phospho-L-serine + 2-Oxoglutarate <=> 3-Phosphonooxypyruvate + L-Glutamate (R04173, EC 2.6.1.52). Catalysed by phosphoserine aminotransferase: psat1 (138610508).
3. O-Phospho-L-serine <=> L-Serine. O-Phospho-L-serine + H2O <=> L-Serine + Orthophosphate (R00582, EC 3.1.3.3). Catalysed by phosphoserine phosphatase: psph (138597000).

[C10-C20 isoprenoid biosynthesis, non-plant eukaryotes (module M00367, complete in this genome)]
1. Dimethylallyl diphosphate + Isopentenyl diphosphate <=> Geranyl diphosphate. Dimethylallyl diphosphate + Isopentenyl diphosphate <=> Diphosphate + Geranyl diphosphate (R01658, EC 2.5.1.1). Catalysed by farnesyl diphosphate synthase: fdps (138584105); geranylgeranyl diphosphate synthase, type III: ggps1 (138588573).
2. Geranyl diphosphate + Isopentenyl diphosphate <=> trans,trans-Farnesyl diphosphate. Geranyl diphosphate + Isopentenyl diphosphate <=> Diphosphate + trans,trans-Farnesyl diphosphate (R02003, EC 2.5.1.10). Catalysed by farnesyl diphosphate synthase: fdps; geranylgeranyl diphosphate synthase, type III: ggps1.
3. trans,trans-Farnesyl diphosphate + Isopentenyl diphosphate <=> Geranylgeranyl diphosphate. trans,trans-Farnesyl diphosphate + Isopentenyl diphosphate <=> Diphosphate + Geranylgeranyl diphosphate (R02061, EC 2.5.1.29). Catalysed by geranylgeranyl diphosphate synthase, type III: ggps1.

[Inositol phosphate metabolism, Ins(1,3,4)P3 => phytate (module M00132, complete in this genome)]
1. 1D-myo-Inositol 1,3,4-trisphosphate <=> 1D-myo-Inositol 1,3,4,6-tetrakisphosphate. ATP + 1D-myo-Inositol 1,3,4-trisphosphate <=> ADP + 1D-myo-Inositol 1,3,4,6-tetrakisphosphate (R03429, EC 2.7.1.159). Catalysed by inositol-1,3,4-trisphosphate 5/6-kinase / inositol-tetrakisphosphate 1-kinase: itpk1b (138591553), 138604598.
2. 1D-myo-Inositol 1,3,4,6-tetrakisphosphate <=> 1D-myo-Inositol 1,3,4,5,6-pentakisphosphate. ATP + 1D-myo-Inositol 1,3,4,6-tetrakisphosphate <=> ADP + 1D-myo-Inositol 1,3,4,5,6-pentakisphosphate (R03478, EC 2.7.1.140). Catalysed by inositol-polyphosphate multikinase: ipmkb (138593337).
3. 1D-myo-Inositol 1,3,4,5,6-pentakisphosphate <=> Phytic acid. Phytic acid + ADP <=> 1D-myo-Inositol 1,3,4,5,6-pentakisphosphate + ATP (R05202, EC 2.7.1.158). Catalysed by inositol-pentakisphosphate 2-kinase: ippk (138606511).

[Glycosaminoglycan biosynthesis, chondroitin sulfate backbone (module M00058, complete in this genome)]
1. (Gal)2 (GlcA)1 (Xyl)1 (Ser)1 <=> (Gal)2 (GalNAc)1 (GlcA)1 (Xyl)1 (Ser)1. UDP-N-acetyl-D-galactosamine + G00157 <=> UDP + G00158 (R05929, EC 2.4.1.174). Catalysed by chondroitin sulfate N-acetylgalactosaminyltransferase 1/2: csgalnact2 (138588243), 138601900, 138610392.
2. (Gal)2 (GalNAc)1 (GlcA)1 (Xyl)1 (Ser)1 <=> (Gal)2 (GalNAc)1 (GlcA)2 (Xyl)1 (Ser)1. UDP-D-glucuronate + G00158 <=> UDP + G00159 (R05931, EC 2.4.1.226). Catalysed by chondroitin polymerizing factor: chpfa (138592237); chondroitin polymerizing factor 2: chpf2 (138595832); chondroitin sulfate synthase: chsy1 (138587380), chsy3 (138605134).
3. (Gal)2 (GalNAc)1 (GlcA)2 (Xyl)1 (Ser)1 <=> (Gal)2 (GalNAc)2 (GlcA)2 (Xyl)1 (Ser)1. UDP-N-acetyl-D-galactosamine + G00159 <=> UDP + G00160 (R05932, EC 2.4.1.175). Catalysed by chondroitin polymerizing factor: chpfa; chondroitin sulfate synthase: chsy1, chsy3.

[Glycosaminoglycan biosynthesis, heparan sulfate backbone (module M00059, complete in this genome)]
1. (Gal)2 (GlcA)1 (Xyl)1 (Ser)1 <=> (Gal)2 (GlcA)1 (GlcNAc)1 (Xyl)1 (Ser)1. UDP-N-acetyl-D-glucosamine + G00157 <=> UDP + G00162 (R05930, EC 2.4.1.223). Catalysed by alpha-1,4-N-acetylglucosaminyltransferase EXTL2: extl2 (138612005); alpha-1,4-N-acetylglucosaminyltransferase EXTL3: extl3 (138585441).
2. (Gal)2 (GlcA)1 (GlcNAc)1 (Xyl)1 (Ser)1 <=> (Gal)2 (GlcA)2 (GlcNAc)1 (Xyl)1 (Ser)1. UDP-D-glucuronate + G00162 <=> UDP + G00163 (R05935, EC 2.4.1.225). Catalysed by glucuronyl/N-acetylglucosaminyl transferase EXT1: 138583866, ext1b (138608386), ext1c (138608433), 138612408; glucuronyl/N-acetylglucosaminyl transferase EXT2: ext2 (138585160).
3. (Gal)2 (GlcA)2 (GlcNAc)1 (Xyl)1 (Ser)1 <=> (Gal)2 (GlcA)2 (GlcNAc)2 (Xyl)1 (Ser)1. UDP-N-acetyl-D-glucosamine + G00163 <=> UDP + G00164 (R05936, EC 2.4.1.224). Catalysed by alpha-1,4-N-acetylglucosaminyltransferase EXTL3: extl3.

[Creatine pathway (module M00047, complete in this genome)]
1. L-Arginine <=> Guanidinoacetate. L-Arginine + Glycine <=> L-Ornithine + Guanidinoacetate (R00565, EC 2.1.4.1). Catalysed by glycine amidinotransferase: gatm (138590002).
2. Guanidinoacetate <=> Creatine. S-Adenosyl-L-methionine + Guanidinoacetate <=> S-Adenosyl-L-homocysteine + Creatine (R01883, EC 2.1.1.2). Catalysed by guanidinoacetate N-methyltransferase: gamt (138607613).
3. Creatine <=> Phosphocreatine. ATP + Creatine <=> ADP + Phosphocreatine (R01881, EC 2.7.3.2). Catalysed by creatine kinase: ckba (138590865), 138601768, 138609718, 138610932, 138612542; creatine kinase M-type: 138594979, ckma (138595583), ckmb (138596832).
4. Phosphocreatine <=> Creatinine. Phosphocreatine <=> Creatinine + Orthophosphate (R07420). Non-enzymatic.

[Proline biosynthesis, glutamate => proline (module M00015, complete in this genome)]
1. L-Glutamate <=> L-Glutamyl 5-phosphate. ATP + L-Glutamate <=> ADP + L-Glutamyl 5-phosphate (R00239, EC 2.7.2.11). Catalysed by delta-1-pyrroline-5-carboxylate synthetase: 138588438, aldh18a1 (138593808).
2. L-Glutamyl 5-phosphate <=> L-Glutamate 5-semialdehyde. L-Glutamate 5-semialdehyde + Orthophosphate + NADP+ <=> L-Glutamyl 5-phosphate + NADPH + H+ (R03313, EC 1.2.1.41). Catalysed by delta-1-pyrroline-5-carboxylate synthetase: 138588438, aldh18a1.
3. L-Glutamate 5-semialdehyde <=> (S)-1-Pyrroline-5-carboxylate. L-Glutamate 5-semialdehyde <=> (S)-1-Pyrroline-5-carboxylate + H2O (R03314). Non-enzymatic.
4. (S)-1-Pyrroline-5-carboxylate <=> L-Proline. Reaction R01251 (pycr1b, 138602892, pycr3), as in step 3 of module M00972.

[Acylglycerol degradation (module M00098, complete in this genome)]
1. Triacylglycerol <=> 1,2-Diacyl-sn-glycerol. Triacylglycerol + H2O <=> 1,2-Diacyl-sn-glycerol + Fatty acid (R02250, EC 3.1.1.3). Catalysed by bile salt-stimulated lipase: 138605047, 138605048, 138605096, 138610047; patatin-like phospholipase domain-containing protein 3: pnpla3 (138599415); pancreatic lipase-related protein 1: 138588727; patatin-like phospholipase domain-containing protein 2: pnpla1 (138589370), 138612633, pnpla2 (138612978); hepatic triacylglycerol lipase: lipca (138599317); endothelial lipase: lipg (138609916).
2. 1,2-Diacyl-sn-glycerol <=> 1-Acylglycerol. 1,2-Diacyl-sn-glycerol + H2O <=> 1-Acylglycerol + Fatty acid (R02687, EC 3.1.1.3). Catalysed by bile salt-stimulated lipase: 138605047, 138605048, 138605096, 138610047; patatin-like phospholipase domain-containing protein 3: pnpla3; pancreatic lipase-related protein 1: 138588727; patatin-like phospholipase domain-containing protein 2: pnpla1, 138612633, pnpla2; hepatic triacylglycerol lipase: lipca; endothelial lipase: lipg.
3. 1-Acylglycerol <=> Glycerol. 1-Acylglycerol + H2O <=> Glycerol + Fatty acid (R01351, EC 3.1.1.23). Catalysed by acylglycerol lipase: mgll (138589345); abhydrolase domain-containing protein 16A: abhd16a (138583773).

[Propanoyl-CoA metabolism, propanoyl-CoA => succinyl-CoA (module M00741, complete in this genome)]
1. Propanoyl-CoA <=> (S)-Methylmalonyl-CoA. ATP + Propanoyl-CoA + HCO3- <=> ADP + Orthophosphate + (S)-Methylmalonyl-CoA (R01859, EC 6.4.1.3). Catalysed by propionyl-CoA carboxylase alpha subunit: pcca (138588437); propionyl-CoA carboxylase beta subunit: pccb (138591131).
2. (S)-Methylmalonyl-CoA <=> (R)-Methylmalonyl-CoA. (R)-Methylmalonyl-CoA <=> (S)-Methylmalonyl-CoA (R02765, EC 5.1.99.1). Catalysed by methylmalonyl-CoA/ethylmalonyl-CoA epimerase: mcee (138592652).
3. (R)-Methylmalonyl-CoA <=> Succinyl-CoA (R00833, EC 5.4.99.2). Catalysed by methylmalonyl-CoA mutase: mmut (138584527).

[UDP-Glc biosynthesis, Glc => UDP-Glc (module M00549, complete in this genome)]
1. alpha-D-Glucose <=> alpha-D-Glucose 6-phosphate. Reaction R01786 (138595241, hk1, gck), as in step 1 of module M00001.
2. alpha-D-Glucose 6-phosphate <=> D-Glucose 1-phosphate. D-Glucose 1-phosphate <=> alpha-D-Glucose 6-phosphate (R00959, EC 5.4.2.2). Catalysed by phosphoglucomutase: pgm1 (138607253), 138611549; phosphoglucomutase / phosphopentomutase: pgm2 (138594652).
3. D-Glucose 1-phosphate <=> UDP-glucose. UTP + D-Glucose 1-phosphate <=> Diphosphate + UDP-glucose (R00289, EC 2.7.7.9). Catalysed by UTP--glucose-1-phosphate uridylyltransferase: ugp2b (138588258), 138595389.

[Betaine biosynthesis, choline => betaine (module M00555, complete in this genome)]
1. Choline <=> Betaine aldehyde. Choline + Acceptor <=> Betaine aldehyde + Reduced acceptor (R01025, EC 1.1.99.1). Catalysed by choline dehydrogenase: chdh (138589902).
2. Betaine aldehyde <=> Betaine. Betaine aldehyde + NAD+ + H2O <=> Betaine + NADH + 2 H+ (R02565, EC 1.2.1.8). Catalysed by aldehyde dehydrogenase family 7 member A1: aldh7a1. Alternatively: Betaine aldehyde + NADP+ + H2O <=> Betaine + NADPH + 2 H+ (R02566, EC 1.2.1.8). Catalysed by aldehyde dehydrogenase family 7 member A1: aldh7a1.

[Glycosphingolipid biosynthesis, ganglio series, LacCer => GT3 (module M00069, complete in this genome)]
1. Lactosylceramide <=> GM3. CMP-N-acetylneuraminate + Lactosylceramide <=> CMP + GM3 (R05937, EC 2.4.3.9). Catalysed by lactosylceramide alpha-2,3-sialyltransferase (sialyltransferase 9): st3gal5 (138598317).
2. GM3 <=> GD3. CMP-N-acetylneuraminate + GM3 <=> CMP + GD3 (R05940, EC 2.4.3.8). Catalysed by alpha-N-acetylneuraminate alpha-2,8-sialyltransferase (sialyltransferase 8A): st8sia1 (138599523).
3. GD3 <=> GT3. CMP-N-acetylneuraminate + GD3 <=> CMP + GT3 (R05947, EC 2.4.3.8). Catalysed by alpha-N-acetyl-neuraminate alpha-2,8-sialyltransferase (sialyltransferase 8E): st8sia5 (138601817); alpha-N-acetylneuraminate alpha-2,8-sialyltransferase (sialyltransferase 8A): st8sia1.

[Phosphatidylcholine (PC) biosynthesis, choline => PC (module M00090, complete in this genome)]
1. Choline <=> Choline phosphate. ATP + Choline <=> ADP + Choline phosphate (R01021, EC 2.7.1.32). Catalysed by choline/ethanolamine kinase: chkb (138613242), chka (138613358).
2. Choline phosphate <=> CDP-choline. CTP + Choline phosphate <=> Diphosphate + CDP-choline (R01890, EC 2.7.7.15). Catalysed by choline-phosphate cytidylyltransferase: pcyt1ba (138595607), 138600404, pcyt1aa (138612113).
3. CDP-choline <=> Phosphatidylcholine. CDP-choline + 1,2-Diacyl-sn-glycerol <=> CMP + Phosphatidylcholine (R01321, EC 2.7.8.2). Catalysed by diacylglycerol cholinephosphotransferase: chpt1 (138599290); choline/ethanolamine phosphotransferase: cept1b (138606222).

[Phosphatidylcholine (PC) biosynthesis, PE => PC (module M00091, complete in this genome)]
1. Phosphatidylethanolamine <=> Phosphatidyl-N-methylethanolamine. S-Adenosyl-L-methionine + Phosphatidylethanolamine <=> S-Adenosyl-L-homocysteine + Phosphatidyl-N-methylethanolamine (R02056, EC 2.1.1.17). Catalysed by phosphatidylethanolamine/phosphatidyl-N-methylethanolamine N-methyltransferase: pemt (138593527).
2. Phosphatidyl-N-methylethanolamine <=> Phosphatidyl-N-dimethylethanolamine. S-Adenosyl-L-methionine + Phosphatidyl-N-methylethanolamine <=> S-Adenosyl-L-homocysteine + Phosphatidyl-N-dimethylethanolamine (R03424, EC 2.1.1.71). Catalysed by phosphatidylethanolamine/phosphatidyl-N-methylethanolamine N-methyltransferase: pemt.
3. Phosphatidyl-N-dimethylethanolamine <=> Phosphatidylcholine. S-Adenosyl-L-methionine + Phosphatidyl-N-dimethylethanolamine <=> S-Adenosyl-L-homocysteine + Phosphatidylcholine (R01320, EC 2.1.1.71). Catalysed by phosphatidylethanolamine/phosphatidyl-N-methylethanolamine N-methyltransferase: pemt.

[Phosphatidylethanolamine (PE) biosynthesis, ethanolamine => PE (module M00092, complete in this genome)]
1. Ethanolamine <=> Ethanolamine phosphate. ATP + Ethanolamine <=> ADP + Ethanolamine phosphate (R01468, EC 2.7.1.82). Catalysed by ethanolamine kinase: etnk1 (138599245), etnk2 (138606108), 138613302; choline/ethanolamine kinase: chkb, chka.
2. Ethanolamine phosphate <=> CDP-ethanolamine. CTP + Ethanolamine phosphate <=> Diphosphate + CDP-ethanolamine (R02038, EC 2.7.7.14). Catalysed by ethanolamine-phosphate cytidylyltransferase: pcyt2 (138595208), 138602760.
3. CDP-ethanolamine <=> Phosphatidylethanolamine. CDP-ethanolamine + 1,2-Diacyl-sn-glycerol <=> CMP + Phosphatidylethanolamine (R02057, EC 2.7.8.1). Catalysed by ethanolaminephosphotransferase: selenoi (138585411); choline/ethanolamine phosphotransferase: cept1b.

[Glycogen biosynthesis, glucose-1P => glycogen/starch (module M00854, complete in this genome)]
1. D-Glucose 1-phosphate <=> UDP-glucose. Reaction R00289 (ugp2b, 138595389), as in step 3 of module M00549.
2. UDP-glucose <=> Amylose. UDP-glucose + Amylose <=> UDP + Amylose (R00292, EC 2.4.1.11). Catalysed by glycogen synthase: gys2 (138599495), gys1 (138603050); glycogenin: gyg1a (138591475), gyg1b (138595787), gyg2 (138603779).
3. From the substrate of step 1: D-Glucose 1-phosphate <=> ADP-glucose. Reaction R00948. No gene is listed for this step.
4. ADP-glucose <=> Amylose. Reaction R02421. No gene is listed for this step.
